AGORA2 Escherichia coli KTE125: Vitamin A metabolism
Organism: Escherichia coli KTE125
4 reactions and 11 genes.

reaction | equation | compartment | EC | gene rule | PMID
Retinol Dehydrogenase (All-Trans) | NAD+ + All-trans-Retinol <-> H+ + NADH + All-trans-Retinal | cytosol | 1.1.1.1, 1.1.1.105 | WP_001058802.1 or WIO_RS04515 or WP_000855625.1 or WIO_RS00670 or WIO_RS04095 or WIO_RS15750 or WIO_RS17300 | -
Retinol Isomerase (11-Cis) | All-trans-Retinol <-> 11-cis-retinol | cytosol | 5.2.1.7 | WP_001216325.1 | -
Long-Chain-Alcohol O-Fatty-Acyltransferase | Palmitoyl-CoA (n-C16:0CoA) + 11-cis-retinol <-> 11-Cis-Retinyl-Palmitate + CoA | cytosol | 2.3.1.75, 2.3.1.76, 2.3.1.135 | WIO_RS10955 or WP_000086716.1 or WP_000582992.1 | -
Acyl-CoA:retinol O-acyltransferase | Acyl coenzyme A + All-trans-Retinol <-> Retinyl Ester + CoA + H+ | cytosol | - | WIO_RS10955 or WP_000086716.1 or WP_000582992.1 | -